One subsystem of C_scindens_ATCC35704 (cumbof/muODE), a genome-scale metabolic model of an organism or community that the file does not name: 7 reactions and 4 genes.

reaction | equation | compartment | EC | gene rule | PMID
L-cystathionine cysteine-lyase (deaminating; 2-oxobutanoate-forming) | H2O + Cystathionine => NH3 + 2-Oxobutyrate + L-Cysteine | cytosol | 4.4.1.1, 4.4.1.28 | CP036170_1_1319 or CP036170_1_2368 or CP036170_1_2877 | -
L-Cysteine hydrogen-sulfide-lyase (deaminating; pyruvate-forming) | H2O + L-Cysteine => H+ + Pyruvate + NH3 + H2S | cytosol | 4.4.1.1, 4.4.1.28 | CP036170_1_1319 or CP036170_1_2368 or CP036170_1_2877 or CP036170_1_917 | -
L-Cystine L-Cysteine-lyase (deaminating) | H2O + L-Cystine <=> Pyruvate + NH3 + Thiocysteine | cytosol | 4.4.1.1, 4.4.1.28 | CP036170_1_1319 or CP036170_1_2368 or CP036170_1_2877 or CP036170_1_917 | -
Selenomethionine methanethiol-lyase (deaminating) | H2O + Selenomethionine <=> NH3 + 2-Oxobutyrate + Methaneselenol | cytosol | 4.4.1.1, 4.4.1.28 | CP036170_1_1319 or CP036170_1_2368 or CP036170_1_2877 | -
Selenocystathionine Lysteine-lyase (deaminating) | H2O + Selenocystathionine <=> NH3 + 2-Oxobutyrate + Selenocysteine | cytosol | 4.4.1.1, 4.4.1.28 | CP036170_1_1319 or CP036170_1_2368 or CP036170_1_2877 | -
2-Aminobut-2-enoate aminohydrolase (spontaneous) | H2O + 2-Aminobut-2-enoate => NH3 + 2-Oxobutyrate | cytosol | 4.4.1.1, 4.4.1.28 | CP036170_1_1319 or CP036170_1_2368 or CP036170_1_2877 | -
2-iminopropanoate deaminase | H2O + 2-iminiopropanoate => Pyruvate + NH3 | cytosol | 3.5.99.10 | - | -

Genes: CP036170_1_1319, CP036170_1_2368, CP036170_1_2877, CP036170_1_917

Subsystem: L-cysteine degradation II